Tryptophan Metabolism (PW684992)

Organism: Escherichia sp. 1_1_43
Category: Metabolic
Propagated by homology from PW000815

Summary
The biosynthesis of L-tryptophan begins with L-glutamine interacting with a chorismate through a anthranilate synthase which results in a L-glutamic acid, a pyruvic acid, a hydrogen ion and a 2-aminobenzoic acid. The aminobenzoic acid interacts with a phosphoribosyl pyrophosphate through an anthranilate synthase component II resulting in a pyrophosphate and a N-(5-phosphoribosyl)-anthranilate. The latter compound is then metabolized by an indole-3-glycerol phosphate synthase / phosphoribosylanthranilate isomerase resulting in a 1-(o-carboxyphenylamino)-1-deoxyribulose 5'-phosphate. This compound then interacts with a hydrogen ion through a indole-3-glycerol phosphate synthase / phosphoribosylanthranilate isomerase resulting in the release of carbon dioxide, a water molecule and a (1S,2R)-1-C-(indol-3-yl)glycerol 3-phosphate. The latter compound then interacts with a D-glyceraldehyde 3-phosphate and an Indole. The indole interacts with an L-serine through a tryptophan synthase, β subunit dimer resulting in a water molecule and an L-tryptophan. The metabolism of L-tryptophan starts with L-tryptophan being dehydrogenated by a tryptophanase / L-cysteine desulfhydrase resulting in the release of a hydrogen ion, an Indole and a 2-aminoacrylic acid. The latter compound is isomerized into a 2-iminopropanoate. This compound then interacts with a water molecule and a hydrogen ion spontaneously resulting in the release of an Ammonium and a pyruvic acid. The pyruvic acid then interacts with a coenzyme A through a NAD driven pyruvate dehydrogenase complex resulting in the release of a NADH, a carbon dioxide and an Acetyl-CoA